Pantothenate and CoA biosynthesis in Rickettsia rickettsii str. Colombia
Subsystem of Path2Models BMID000000140691, a genome-scale metabolic model of Rickettsia rickettsii str. Colombia. It holds 3 reactions and 3 genes.
The model assigns no subsystems; reactions are grouped by the KEGG pathway of their KEGG reaction, so a group may be only a fragment of its pathway. Arrows are two-way because the pipeline did not curate directions.

1. L-Valine:2-oxoglutarate aminotransferase (MNXR32586_i), EC 2.6.1.42, 2.6.1.6
   3-methyl-2-oxobutanoate + L-glutamate ⇌ L-valine zwitterion + 2-oxoglutarate  (intracellular)
   Genes: RPL_03330

2. ATP:dephospho-CoA 3'-phosphotransferase (MNXR1772_i), EC 2.7.1.24
   H(+) + CoA + ADP ⇌ ATP + 3'-dephospho-CoA(2-)  (intracellular)
   Genes: RPL_06205

3. CoA:apo-[acyl-carrier-protein] pantetheinephosphotransferase (MNXR35618_i), EC 2.7.8.-, 2.7.8.7
   CoA + apo-[acyl-carrier protein] ⇌ adenosine 3',5'-bisphosphate + holo-[acyl-carrier protein]  (intracellular)
   Genes: RPL_04920

Genes: RPL_03330, RPL_06205, RPL_04920